# O-Antigen nucleotide sugar biosynthesis - Salmonella enterica subsp. enterica serovar Typhimurium 138736
KEGG pathway seni00541
Organism: Salmonella enterica subsp. enterica serovar Typhimurium 138736 (Prokaryotes > Bacteria > Enterobacteria > Salmonella)
Derived from the reference map by orthology, which does not show that the pathway is active here.
Class: Metabolism > Glycan biosynthesis and metabolism

## Und-P-alpha-L-Ara4N biosynthesis, UDP-Glc => UDP-L-Ara4FN => Und-P-alpha-L-Ara4N (module M00761, complete in this genome)
(1) UDP-glucose => UDP-glucuronate. UDP-glucose + H2O + 2 NAD+ <=> UDP-glucuronate + 2 NADH + 2 H+ (R00286, EC 1.1.1.22). Catalysed by UDPglucose 6-dehydrogenase: CY43_11215.
(2) UDP-glucuronate => UDP-L-Ara4O. UDP-glucuronate + NAD+ <=> UDP-L-Ara4O + CO2 + NADH + H+ (R07658, EC 1.1.1.305). Catalysed by UDP-4-amino-4-deoxy-L-arabinose formyltransferase / UDP-glucuronic acid dehydrogenase (UDP-4-keto-hexauronic acid decarboxylating): CY43_12320.
(3) UDP-L-Ara4O => UDP-L-Ara4N. UDP-L-Ara4O + L-Glutamate <=> UDP-L-Ara4N + 2-Oxoglutarate (R07659, EC 2.6.1.87). Catalysed by UDP-4-amino-4-deoxy-L-arabinose-oxoglutarate aminotransferase: CY43_12310.
(4) UDP-L-Ara4N => UDP-L-Ara4FN. 10-Formyltetrahydrofolate + UDP-L-Ara4N <=> Tetrahydrofolate + UDP-L-Ara4FN (R07660, EC 2.1.2.13). Catalysed by UDP-4-amino-4-deoxy-L-arabinose formyltransferase / UDP-glucuronic acid dehydrogenase (UDP-4-keto-hexauronic acid decarboxylating): CY43_12320.
(5) UDP-L-Ara4FN => Undecaprenyl phosphate alpha-L-Ara4FN. UDP-L-Ara4FN + di-trans,poly-cis-Undecaprenyl phosphate <=> Undecaprenyl phosphate alpha-L-Ara4FN + UDP (R07661, EC 2.4.2.53). Catalysed by undecaprenyl-phosphate 4-deoxy-4-formamido-L-arabinose transferase: CY43_12315.
(6) Undecaprenyl phosphate alpha-L-Ara4FN => Undecaprenyl phosphate alpha-L-Ara4N. Undecaprenyl phosphate alpha-L-Ara4FN + H2O <=> Undecaprenyl phosphate alpha-L-Ara4N + Formate (R07662, EC 3.5.1.-). Catalysed by undecaprenyl phosphate-alpha-L-ara4FN deformylase: CY43_12325.

## CMP-KDO biosynthesis, ribulose-5P => CMP-KDO (module M00063, complete in this genome)
(1) D-Ribulose 5-phosphate <=> D-Arabinose 5-phosphate. D-Arabinose 5-phosphate <=> D-Ribulose 5-phosphate (R01530, EC 5.3.1.13). Catalysed by arabinose-5-phosphate isomerase: CY43_17265.
(2) D-Arabinose 5-phosphate => 3-Deoxy-D-manno-octulosonate 8-phosphate. 3-Deoxy-D-manno-octulosonate 8-phosphate + Orthophosphate <=> Phosphoenolpyruvate + D-Arabinose 5-phosphate + H2O (R03254, EC 2.5.1.55). Catalysed by 2-dehydro-3-deoxyphosphooctonate aldolase (KDO 8-P synthase): CY43_09055.
(3) 3-Deoxy-D-manno-octulosonate 8-phosphate => 3-Deoxy-D-manno-octulosonate. 3-Deoxy-D-manno-octulosonate 8-phosphate + H2O <=> 3-Deoxy-D-manno-octulosonate + Orthophosphate (R03350, EC 3.1.3.45). Catalysed by 3-deoxy-D-manno-octulosonate 8-phosphate phosphatase (KDO 8-P phosphatase): CY43_17270.
(4) 3-Deoxy-D-manno-octulosonate => CMP-3-deoxy-D-manno-octulosonate. CTP + 3-Deoxy-D-manno-octulosonate <=> Diphosphate + CMP-3-deoxy-D-manno-octulosonate (R03351, EC 2.7.7.38). Catalysed by 3-deoxy-manno-octulosonate cytidylyltransferase (CMP-KDO synthetase): CY43_05050.

## dTDP-L-Rha biosynthesis, Glc-1P => dTDP-L-Rha (module M00793, complete in this genome)
(1) D-Glucose 1-phosphate => dTDP-glucose. dTTP + D-Glucose 1-phosphate <=> Diphosphate + dTDP-glucose (R02328, EC 2.7.7.24). Catalysed by glucose-1-phosphate thymidylyltransferase: CY43_11305.
(2) dTDP-glucose => dTDP-4-oxo-6-deoxy-D-glucose. dTDP-glucose <=> dTDP-4-oxo-6-deoxy-D-glucose + H2O (R06513, EC 4.2.1.46). Catalysed by dTDP-glucose 4,6-dehydratase: CY43_11315, CY43_20535.
(3) dTDP-4-oxo-6-deoxy-D-glucose <=> dTDP-4-dehydro-beta-L-rhamnose (R06514, EC 5.1.3.13). Catalysed by dTDP-4-dehydrorhamnose 3,5-epimerase: CY43_11300.
(4) dTDP-4-dehydro-beta-L-rhamnose => dTDP-L-rhamnose. dTDP-L-rhamnose + NADP+ <=> dTDP-4-dehydro-beta-L-rhamnose + NADPH + H+ (R02777, EC 1.1.1.133). Catalysed by dTDP-4-dehydrorhamnose reductase: CY43_11310.

## dTDP-D-Fuc4NAc biosynthesis, Glc-1P => dTDP-D-Fuc4NAc (module M01025, complete in this genome)
(1) D-Glucose 1-phosphate => dTDP-glucose. Reaction R02328 (CY43_11305), as in step 1 of module M00793.
(2) dTDP-glucose => dTDP-4-oxo-6-deoxy-D-glucose. Reaction R06513 (CY43_11315, CY43_20535), as in step 2 of module M00793.
(3) dTDP-4-oxo-6-deoxy-D-glucose => dTDP-4-amino-4,6-dideoxy-D-galactose. dTDP-4-amino-4,6-dideoxy-D-galactose + 2-Oxoglutarate <=> dTDP-4-oxo-6-deoxy-D-glucose + L-Glutamate (R04438, EC 2.6.1.59). Catalysed by dTDP-4-amino-4,6-dideoxygalactose transaminase: CY43_20550.
(4) dTDP-4-amino-4,6-dideoxy-D-galactose => dTDP-4-acetamido-4,6-dideoxy-alpha-D-galactose. Acetyl-CoA + dTDP-4-amino-4,6-dideoxy-D-galactose <=> CoA + dTDP-4-acetamido-4,6-dideoxy-alpha-D-galactose (R10142, EC 2.3.1.210). Catalysed by dTDP-4-amino-4,6-dideoxy-D-galactose acyltransferase: CY43_20545.

## GDP-L-Fuc biosynthesis, GDP-Man => GDP-L-Fuc (module M01016, complete in this genome)
(1) GDP-mannose => GDP-4-dehydro-6-deoxy-D-mannose. GDP-mannose <=> GDP-4-dehydro-6-deoxy-D-mannose + H2O (R00888, EC 4.2.1.47). Catalysed by GDPmannose 4,6-dehydratase: CY43_11375.
(2) GDP-4-dehydro-6-deoxy-D-mannose => GDP-L-fucose. GDP-L-fucose + NADP+ <=> GDP-4-dehydro-6-deoxy-D-mannose + NADPH + H+ (R05692, EC 1.1.1.271). Catalysed by GDP-L-fucose synthase: CY43_11370.

## UDP-ManNAcA biosynthesis, UDP-GlcNAc => UDP-ManNAcA (module M01014, complete in this genome)
(1) UDP-N-acetyl-alpha-D-glucosamine <=> UDP-N-acetyl-D-mannosamine (R00420, EC 5.1.3.14). Catalysed by UDP-N-acetylglucosamine 2-epimerase (non-hydrolysing): CY43_20525.
(2) UDP-N-acetyl-D-mannosamine => UDP-N-acetyl-D-mannosaminouronate. UDP-N-acetyl-D-mannosamine + 2 NAD+ + H2O <=> UDP-N-acetyl-D-mannosaminouronate + 2 NADH + 2 H+ (R03317, EC 1.1.1.336). Catalysed by UDP-N-acetyl-D-mannosaminuronic acid dehydrogenase: wecC (CY43_20530).

## CDP-Tyv biosynthesis, Glc-1P => CDP-Par => CDP-Tyv (module M01029, partly present)
(1) D-Glucose 1-phosphate <=> CDP-glucose. CTP + D-Glucose 1-phosphate <=> Diphosphate + CDP-glucose (R00956, EC 2.7.7.33). Catalysed by glucose-1-phosphate cytidylyltransferase: CY43_11290.
(2) CDP-glucose => CDP-4-dehydro-6-deoxy-D-glucose. CDP-glucose <=> CDP-4-dehydro-6-deoxy-D-glucose + H2O (R02426, EC 4.2.1.45). Catalysed by CDP-glucose 4,6-dehydratase: CY43_11280.
(3) CDP-4-dehydro-6-deoxy-D-glucose => CDP-4-dehydro-3,6-dideoxy-D-glucose. CDP-4-dehydro-3,6-dideoxy-D-glucose + NAD+ + H2O <=> CDP-4-dehydro-6-deoxy-D-glucose + NADH + H+ (R03391, EC 1.17.1.1). Catalysed by CDP-4-dehydro-6-deoxyglucose reductase, E3: CY43_11295; CDP-4-dehydro-6-deoxyglucose reductase, E1: CY43_11275. Alternatively: CDP-4-dehydro-3,6-dideoxy-D-glucose + NADP+ + H2O <=> CDP-4-dehydro-6-deoxy-D-glucose + NADPH + H+ (R03392, EC 1.17.1.1). Catalysed by CDP-4-dehydro-6-deoxyglucose reductase, E3: CY43_11295; CDP-4-dehydro-6-deoxyglucose reductase, E1: CY43_11275.
(4) CDP-4-dehydro-3,6-dideoxy-D-glucose => CDP-3,6-dideoxy-D-glucose. Reaction R04265. No gene is listed for this step.
(5) CDP-3,6-dideoxy-D-glucose <=> CDP-3,6-dideoxy-D-mannose. Reaction R04266. No gene is listed for this step.

## ADP-LDmanHep biosynthesis, sedoheptulose-7P => ADP-LDmanHep (module M00064, partly present)
(1) Sedoheptulose 7-phosphate <=> D-glycero-beta-D-manno-Heptose 7-phosphate (R05645, EC 5.3.1.28). Catalysed by D-sedoheptulose 7-phosphate isomerase: gmhA (CY43_01565).
(2) D-glycero-beta-D-manno-Heptose 7-phosphate => D-glycero-beta-D-manno-Heptose 1,7-bisphosphate. Reaction R05646. No gene is listed for this step.
(3) D-glycero-beta-D-manno-Heptose 1,7-bisphosphate => D-glycero-beta-D-manno-Heptose 1-phosphate. D-glycero-beta-D-manno-Heptose 1,7-bisphosphate + H2O <=> D-glycero-beta-D-manno-Heptose 1-phosphate + Orthophosphate (R05647, EC 3.1.3.82). Catalysed by D-glycero-D-manno-heptose 1,7-bisphosphate phosphatase: CY43_01245.
(4) D-glycero-beta-D-manno-Heptose 1-phosphate => ADP-D-glycero-beta-D-manno-heptose. Reaction R05644. No gene is listed for this step.
(5) ADP-D-glycero-beta-D-manno-heptose <=> ADP-L-glycero-beta-D-manno-heptose (R05176, EC 5.1.3.20). Catalysed by ADP-L-glycero-D-manno-heptose 6-epimerase: rfaD (CY43_19250).

## GDP-DDmanHep biosynthesis, sedoheptulose-7P => GDP-DDmanHep (module M01028, partly present)
(1) Sedoheptulose 7-phosphate <=> D-glycero-alpha-D-manno-Heptose 7-phosphate (R09769, EC 5.3.1.28). Catalysed by D-sedoheptulose 7-phosphate isomerase: gmhA.
(2) D-glycero-alpha-D-manno-Heptose 7-phosphate => D-glycero-alpha-D-manno-Heptose 1,7-bisphosphate. Reaction R09770. No gene is listed for this step.
(3) D-glycero-alpha-D-manno-Heptose 1,7-bisphosphate => D-glycero-alpha-D-manno-Heptose 1-phosphate. D-glycero-alpha-D-manno-Heptose 1,7-bisphosphate + H2O <=> D-glycero-alpha-D-manno-Heptose 1-phosphate + Orthophosphate (R09771, EC 3.1.3.83). Catalysed by D-glycero-D-manno-heptose 1,7-bisphosphate phosphatase: CY43_01245.
(4) D-glycero-alpha-D-manno-Heptose 1-phosphate => GDP-D-glycero-alpha-D-manno-heptose. Reaction R09772. No gene is listed for this step.

## Further reactions
- N-Acetyl-D-mannosamine => N-Acetyl-D-mannosamine 6-phosphate. ATP + N-Acetyl-D-mannosamine <=> ADP + N-Acetyl-D-mannosamine 6-phosphate (R02705, EC 2.7.1.60). Catalysed by N-acylmannosamine kinase: CY43_17375.
- D-Mannose 1-phosphate <=> GDP-mannose. GTP + D-Mannose 1-phosphate <=> Diphosphate + GDP-mannose (R00885, EC 2.7.7.13). Catalysed by mannose-1-phosphate guanylyltransferase: CY43_11245, cpsB (CY43_11355).
- N-Acetylneuraminate => N-Acetyl-D-mannosamine. N-Acetylneuraminate <=> N-Acetyl-D-mannosamine + Pyruvate (R01811, EC 4.1.3.3). Catalysed by N-acetylneuraminate lyase: CY43_17390.
- D-Glucose 1-phosphate <=> UDP-glucose. UTP + D-Glucose 1-phosphate <=> Diphosphate + UDP-glucose (R00289, EC 2.7.7.9). Catalysed by UTP--glucose-1-phosphate uridylyltransferase: CY43_08950, CY43_11320.
- N-Acetyl-alpha-D-glucosamine 1-phosphate => UDP-N-acetyl-alpha-D-glucosamine. UTP + N-Acetyl-alpha-D-glucosamine 1-phosphate <=> Diphosphate + UDP-N-acetyl-alpha-D-glucosamine (R00416, EC 2.7.7.23). Catalysed by bifunctional UDP-N-acetylglucosamine pyrophosphorylase / glucosamine-1-phosphate N-acetyltransferase: glmU (CY43_20240).

## Modules complete in this genome
- CMP-KDO biosynthesis, ribulose-5P => CMP-KDO (M00063)
- Und-P-alpha-L-Ara4N biosynthesis, UDP-Glc => UDP-L-Ara4FN => Und-P-alpha-L-Ara4N (M00761)
- dTDP-L-Rha biosynthesis, Glc-1P => dTDP-L-Rha (M00793)
- GDP-L-Fuc biosynthesis, GDP-Man => GDP-L-Fuc (M01016)
- UDP-ManNAcA biosynthesis, UDP-GlcNAc => UDP-ManNAcA (M01014)
- dTDP-D-Fuc4NAc biosynthesis, Glc-1P => dTDP-D-Fuc4NAc (M01025)
